KBase model GCF_000195715.1: Fatty Acid Degradation
Organism: Bordetella pertussis Tohama I
4 reactions and 25 genes.
The model file names no subsystems; reactions are grouped by the subsystem or pathway that their identifiers have in BiGG, VMH, KEGG or MetaCyc, so a group may be only a fragment of its pathway.

1. (S)-3-Hydroxybutanoyl-CoA:NAD+ oxidoreductase (rxn01451_c0), EC 1.1.1.211, 1.1.1.35
   NAD + (S)-3-Hydroxybutyryl-CoA ⇌ NADH + H+ + Acetoacetyl-CoA  (cytosol)
   Genes: BP2770 and BP0669 and BP2038

2. Acetyl-CoA:acetyl-CoA C-acetyltransferase (rxn00178_c0), EC 2.3.1.9
   2 Acetyl-CoA ⇌ CoA + Acetoacetyl-CoA  (cytosol)
   Genes: (BP0668 and BP2059 and BP0447) or (BP0332 and BP2759 and BP2557 and BP0668 and BP2059 and BP0637 and BP0636)

3. (S)-3-Hydroxybutanoyl-CoA 3-epimerase (rxn02345_c0), EC 5.1.2.3
   (S)-3-Hydroxybutyryl-CoA ⇌ (R)-3-Hydroxybutanoyl-CoA  (cytosol)
   Genes: BP0669

4. (S)-3-Hydroxybutanoyl-CoA hydro-lyase (rxn02167_c0), EC 4.2.1.-, 4.2.1.17, 4.2.1.55
   (S)-3-Hydroxybutyryl-CoA ⇌ H2O + Crotonyl-CoA  (cytosol)
   Genes: BP0635 and BP3277 and BP3848 and BP2093 and BP0309 and BP1808 and BP3305 and BP0029 and BP3304 and BP3198 and BP0417 and BP1782 and BP0627 and BP0669 and BP2550